Purine metabolism in Spiroplasma turonicum
Subsystem of KBase model GCF_001262715.1, a genome-scale metabolic model of Spiroplasma turonicum. It holds 37 reactions and 28 genes.
The model file names no subsystems; reactions are grouped by the subsystem or pathway that their identifiers have in BiGG, VMH, KEGG or MetaCyc, so a group may be only a fragment of its pathway.

1. inosine:phosphate alpha-D-ribosyltransferase, EC 2.4.2.1, 2.4.2.15
   Phosphate + Inosine ⇌ HYXN + Ribose 1-phosphate  (cytosol)
   Genes: STURON_RS04425 and STURON_RS02170 and STURON_RS00410

2. IMP:diphosphate phospho-D-ribosyltransferase, EC 2.4.2.8
   PRPP + HYXN → PPi + H+ + IMP  (cytosol)
   Genes: STURON_RS04775 and STURON_RS01650

3. IMP:L-aspartate ligase (GDP-forming), EC 6.3.4.4
   GTP + L-Aspartate + IMP → Phosphate + GDP + 2 H+ + Adenylosuccinate  (cytosol)
   Genes: STURON_RS05505

4. N6-(1,2-dicarboxyethyl)AMP AMP-lyase (fumarate-forming), EC 4.3.2.2
   Adenylosuccinate ⇌ AMP + Fumarate  (cytosol)
   Genes: STURON_RS05500

5. 1-(5'-Phosphoribosyl)-5-amino-4-(N-succinocarboxamide)-imidazole AMP-lyase, EC 4.3.2.2
   SAICAR ⇌ H+ + Fumarate + AICAR  (cytosol)
   Genes: STURON_RS05500

6. 10-Formyltetrahydrofolate:5'-phosphoribosyl-5-amino-4-imidazolecarboxamide formyltransferase, EC 2.1.2.3
   10-Formyltetrahydrofolate + AICAR ⇌ Tetrahydrofolate + FAICAR  (cytosol)
   Genes: STURON_RS05085

7. 10-Formyltetrahydrofolate:5'-phosphoribosylglycinamide formyltransferase, EC 2.1.2.2
   10-Formyltetrahydrofolate + GAR ⇌ H+ + Tetrahydrofolate + N-Formyl-GAR  (cytosol)
   Genes: STURON_RS05090

8. 5'-Phosphoribosylformylglycinamide:L-glutamine amido-ligase (ADP-forming), EC 6.3.5.3
   H2O + ATP + L-Glutamine + N-Formyl-GAR → ADP + Phosphate + L-Glutamate + H+ + 5'-Phosphoribosylformylglycinamidine  (cytosol)
   Genes: STURON_RS05110

9. 2-(Formamido)-N1-(5-phosphoribosyl)acetamidine cyclo-ligase (ADP-forming), EC 6.3.3.1
   ATP + 5'-Phosphoribosylformylglycinamidine ⇌ ADP + Phosphate + H+ + AIR  (cytosol)
   Genes: STURON_RS05095

10. IMP 1,2-hydrolase (decyclizing), EC 2.1.2.3, 3.5.4.10
   H2O + IMP ⇌ FAICAR  (cytosol)
   Genes: STURON_RS05085

11. IMP:NAD+ oxidoreductase, EC 1.1.1.205
   H2O + NAD + IMP ⇌ NADH + H+ + XMP  (cytosol)
   Genes: STURON_RS00540

12. Xanthosine-5'-phosphate:L-glutamine amido-ligase (AMP-forming), EC 6.3.5.2
   H2O + ATP + L-Glutamine + XMP → PPi + AMP + L-Glutamate + 3 H+ + GMP  (cytosol)
   Genes: STURON_RS00535

13. inosine-5'-phosphate:NADP+ oxidoreductase (aminating), EC 1.6.6.8, 1.7.1.7
   NADPH + 2 H+ + GMP → NADP + NH3 + IMP  (cytosol)
   Genes: STURON_RS02055

14. ATP:GMP phosphotransferase, EC 2.7.4.8
   ATP + H+ + GMP ⇌ ADP + GDP  (cytosol)
   Genes: STURON_RS00995

15. Deoxyinosine:orthophosphate ribosyltransferase, EC 2.4.2.1, 2.4.2.4
   Phosphate + Deoxyinosine ⇌ HYXN + deoxyribose-1-phosphate  (cytosol)
   Genes: STURON_RS04425 and STURON_RS02170 and STURON_RS00410

16. Deoxyadenosine:orthophosphate ribosyltransferase, EC 2.4.2.1
   Phosphate + Deoxyadenosine ⇌ Adenine + deoxyribose-1-phosphate  (cytosol)
   Genes: STURON_RS04425 and STURON_RS02170 and STURON_RS00410

17. AMP:diphosphate phospho-D-ribosyltransferase, EC 2.4.2.7, 2.4.2.8
   PRPP + Adenine → PPi + AMP + H+  (cytosol)
   Genes: STURON_RS01945

18. Adenosine:phosphate alpha-D-ribosyltransferase, EC 2.4.2.1
   Phosphate + Adenosine ⇌ Adenine + Ribose 1-phosphate  (cytosol)
   Genes: STURON_RS04425 and STURON_RS02170 and STURON_RS00410

19. guanosine:phosphate alpha-D-ribosyltransferase, EC 2.4.2.1, 2.4.2.15
   Phosphate + Guanosine ⇌ Guanine + Ribose 1-phosphate  (cytosol)
   Genes: STURON_RS04425 and STURON_RS02170 and STURON_RS00410

20. GMP:diphosphate 5-phospho-alpha-D-ribosyltransferase, EC 2.4.2.22, 2.4.2.7, 2.4.2.8
   PRPP + Guanine → PPi + H+ + GMP  (cytosol)
   Genes: STURON_RS04775 and STURON_RS01650

21. Deoxyguanosine:orthophosphate ribosyltransferase, EC 2.4.2.1, 2.4.2.4
   Phosphate + Deoxyguanosine ⇌ Guanine + deoxyribose-1-phosphate  (cytosol)
   Genes: STURON_RS04425 and STURON_RS02170 and STURON_RS00410

22. Xanthosine:orthophosphate ribosyltransferase, EC 2.4.2.-, 2.4.2.1
   Phosphate + Xanthosine ⇌ XAN + Ribose 1-phosphate  (cytosol)
   Genes: STURON_RS04425 and STURON_RS02170 and STURON_RS00410

23. XMP:pyrophosphate phosphoribosyltransferase, EC 2.4.2.22, 2.4.2.8
   PRPP + XAN → PPi + H+ + XMP  (cytosol)
   Genes: STURON_RS04775 and STURON_RS01650

24. ATP:AMP phosphotransferase, EC 2.7.4.3
   ATP + AMP + H+ ⇌ 2 ADP  (cytosol)
   Genes: STURON_RS05180

25. 1-(5-Phospho-D-ribosyl)-5-amino-4-imidazolecarboxylate carboxy-lyase, EC 4.1.1.21
   H+ + 5'-Phosphoribosyl-4-carboxy-5-aminoimidazole → CO2 + AIR  (cytosol)
   Genes: (STURON_RS05120 and STURON_RS05115) or STURON_RS05115 or STURON_RS05120

26. 2'-Deoxyguanosine 5'-triphosphate:oxydized-thioredoxin 2'-oxidoreductase, EC 1.17.4.2
   GTP + trdrd → H2O + dGTP + trdox  (cytosol)
   Genes: STURON_RS00415

27. rxn04457
   5-Hydroxy-2-oxo-4-ureido-2,5-dihydro-1H-imidazole-5-carboxylate → CO2 + (R)-Allantoin  (cytosol)

28. 5-phosphoribosylamine:diphosphate phospho-alpha-D-ribosyltransferase (glutamate-amidating), EC 2.4.2.14
   H2O + L-Glutamine + PRPP → PPi + L-Glutamate + H+ + 5-Phosphoribosylamine  (cytosol)
   Genes: STURON_RS05100

29. 5-Phospho-D-ribosylamine:glycine ligase (ADP-forming), EC 6.3.4.13
   ATP + Glycine + 5-Phosphoribosylamine → ADP + Phosphate + H+ + GAR  (cytosol)
   Genes: STURON_RS05080

30. ATP:(d)GMP phosphotransferase, EC 2.7.4.12, 2.7.4.8
   ATP + H+ + dGMP ⇌ ADP + dGDP  (cytosol)
   Genes: STURON_RS00995

31. 1-(5-Phosphoribosyl)-5-amino-4-carboxyimidazole:L-aspartate ligase (ADP-forming), EC 6.3.2.6
   ATP + L-Aspartate + 5'-Phosphoribosyl-4-carboxy-5-aminoimidazole → ADP + Phosphate + H+ + SAICAR  (cytosol)
   Genes: STURON_RS05105

32. 2'-Deoxyadenosine 5'-diphosphate:oxidized-thioredoxin 2'-oxidoreductase, EC 1.17.4.1
   ADP + trdrd → H2O + dADP + trdox  (cytosol)
   Genes: STURON_RS00500 and STURON_RS00490 and STURON_RS00495

33. ATP:dAMP phosphotransferase, EC 2.7.4.11, 2.7.4.3
   ATP + H+ + dAMP ⇌ ADP + dADP  (cytosol)
   Genes: STURON_RS05180

34. ATP:GTP 3'-diphosphotransferase, EC 2.7.6.5
   ATP + GTP ⇌ AMP + 2 H+ + Guanosine 5'-triphosphate,3'-diphosphate  (cytosol)
   Genes: STURON_RS01950

35. 2'-Deoxyguanosine 5'-diphosphate:oxidized-thioredoxin 2'-oxidoreductase, EC 1.17.4.1
   GDP + trdrd → H2O + dGDP + trdox  (cytosol)
   Genes: STURON_RS00500 and STURON_RS00495 and STURON_RS00490

36. ATP:carbamate phosphotransferase, EC 2.7.2.2
   ATP + CO2 + NH3 ⇌ ADP + 2 H+ + Carbamoylphosphate  (cytosol)
   Genes: STURON_RS00310

37. 2'-Deoxyadenosine 5'-triphosphate:oxydized-thioredoxin 2'-oxidoreductase, EC 1.17.4.2
   ATP + trdrd → H2O + dATP + trdox  (cytosol)
   Genes: STURON_RS00415